EMBL GEMs Rickettsia raoultii IM16: Nucleotide Salvage Pathway
Organism: Rickettsia raoultii IM16
34 reactions and 15 genes.
The model file names no subsystems; reactions are grouped by the subsystem or pathway that their identifiers have in BiGG, VMH, KEGG or MetaCyc, so a group may be only a fragment of its pathway.

- Adenine + H+ + H2O => Hypoxanthine + Ammonium in the cytosol. Adenine deaminase (EC 3.5.4.2), no gene assigned.
- AMP + ATP <=> 2 ADP in the cytosol. Adenylate kinase (EC 2.7.4.3), encoded by WP_064464146.1.
- AMP + GTP <=> ADP + GDP in the cytosol. Adentylate kinase (GTP) (EC 2.7.4.4), encoded by WP_064464146.1.
- AMP + ITP <=> ADP + IDP in the cytosol. Adentylate kinase (ITP), encoded by WP_064464146.1.
- Cytidine + H+ + H2O => Ammonium + Uridine in the cytosol. Cytidine deaminase (EC 3.5.4.5), no gene assigned.
- Phosphate + Uridine <=> Alpha-D-Ribose 1-phosphate + Uracil in the cytosol. Pyrimidine-nucleoside phosphorylase (uracil) (EC 2.4.2.3), no gene assigned.
- ATP + CMP <=> ADP + CDP in the cytosol. Cytidylate kinase (CMP) (EC 2.7.4.25), encoded by WP_064463633.1 or WP_064464639.1.
- ATP + CDP <=> ADP + CTP in the cytosol. Nucleoside-diphosphate kinase (ATP:CDP) (EC 2.7.4.6), encoded by WP_064462939.1.
- CDP + Reduced thioredoxin => DCDP + H2O + Oxidized thioredoxin in the cytosol. Ribonucleoside-diphosphate reductase (CDP) (EC 1.17.4.1), encoded by WP_064463849.1.
- ATP + DCMP <=> ADP + DCDP in the cytosol. Cytidylate kinase (dCMP) (EC 2.7.4.25), encoded by WP_064463633.1 or WP_064464639.1.
- ATP + DCDP <=> ADP + DCTP in the cytosol. Nucleoside-diphosphate kinase (ATP:dCDP) (EC 2.7.4.6), encoded by WP_064462939.1.
- DCTP + H+ + H2O => DUTP + Ammonium in the cytosol. DCTP deaminase (EC 3.5.4.13), encoded by WP_064462964.1.
- DUTP + H2O => DUMP + H+ + Diphosphate in the cytosol. DUTP diphosphatase (EC 3.6.1.23), encoded by WP_064463571.1.
- ATP + DUMP <=> ADP + DUDP in the cytosol. Uridylate kinase (dUMP) (EC 2.7.4.9), encoded by WP_064464215.1 or WP_064464639.1.
- ATP + DUDP <=> ADP + DUTP in the cytosol. Nucleoside-diphosphate kinase (ATP:dUDP) (EC 2.7.4.6), encoded by WP_064462939.1.
- ATP + DAMP <=> ADP + DADP in the cytosol. Deoxyadenylate kinase (EC 2.7.4.3), encoded by WP_064464146.1.
- ATP + DADP <=> ADP + DATP in the cytosol. Nucleoside-diphosphate kinase (ATP:dADP) (EC 2.7.4.6), encoded by WP_064462939.1.
- ATP + DGMP <=> ADP + DGDP in the cytosol. Deoxyguanylate kinase (dGMP:ATP) (EC 2.7.4.8), encoded by WP_064464367.1.
- ATP + DGDP <=> ADP + DGTP in the cytosol. Nucleoside-diphosphate kinase (ATP:dGDP) (EC 2.7.4.6), encoded by WP_064462939.1.
- DGTP + H2O => Deoxyguanosine + Inorganic triphosphate in the cytosol. Nucleoside triphosphate tripolyhydrolase (EC 3.1.5.1), encoded by WP_064462954.1.
- 2 GTP => 2 Diphosphate + Cyclic diguanosine monophosphate in the cytosol. Diguanylate cyclase, encoded by WP_014365198.1 or WP_064463277.1 or WP_064463295.1 or WP_064463986.1.
- ATP + DTMP <=> ADP + DTDP in the cytosol. DTMP kinase (EC 2.7.4.9), encoded by WP_064464215.1.
- ATP + DTDP <=> ADP + DTTP in the cytosol. Nucleoside-diphosphate kinase (ATP:dTDP) (EC 2.7.4.6), encoded by WP_064462939.1.
- GTP + 2 H2O => GMP + 2 H+ + 2 Phosphate in the cytosol. GTP diphosphohydrolase (EC 3.6.1.5), encoded by WP_064463741.1.
- ATP + GMP <=> ADP + GDP in the cytosol. Guanylate kinase (GMP:ATP) (EC 2.7.4.8), encoded by WP_064464367.1.
- H2O + 5-Phosphoguanylyl(3->5)guanosine => 2 GMP + H+ in the cytosol. Linear diguanylate phosphodiesterase, no gene assigned.
- ATP + GDP <=> ADP + GTP in the cytosol. Nucleoside-diphosphate kinase (ATP:GDP) (EC 2.7.4.6), encoded by WP_064462939.1.
- ATP + UDP <=> ADP + UTP in the cytosol. Nucleoside-diphosphate kinase (ATP:UDP) (EC 2.7.4.6), encoded by WP_064462939.1.
- AMP + H2O => Adenosine + Phosphate in the cytosol. 5'-nucleotidase (AMP) (EC 3.1.3.5), no gene assigned.
- Adenosine + ATP => ADP + AMP + H+ in the cytosol. Adenosine kinase (EC 2.7.1.74), encoded by WP_064464146.1.
- ADP + Reduced thioredoxin => DADP + H2O + Oxidized thioredoxin in the cytosol. Ribonucleoside-diphosphate reductase (ADP) (EC 1.17.4.1), encoded by WP_064463849.1.
- GDP + Reduced thioredoxin => DGDP + H2O + Oxidized thioredoxin in the cytosol. Ribonucleoside-diphosphate reductase (GDP) (EC 1.17.4.1), encoded by WP_064463849.1.
- Reduced thioredoxin + UDP => DUDP + H2O + Oxidized thioredoxin in the cytosol. Ribonucleoside-diphosphate reductase (UDP) (EC 1.17.4.1), encoded by WP_064463849.1.
- ATP + UMP <=> ADP + UDP in the cytosol. UMP kinase (EC 2.7.4.4), encoded by WP_064463633.1 or WP_064464639.1.